One subsystem of 999898.0 (lanl/friendlyNets), a genome-scale metabolic model of Peptococcaceae bacterium CEB3: 22 reactions and 27 genes.
The model file names no subsystems; reactions are grouped by the subsystem or pathway that their identifiers have in BiGG, VMH, KEGG or MetaCyc, so a group may be only a fragment of its pathway.

1. Proline dehydrogenase, EC 1.5.99.8
   FAD + L-Proline <-> 1-Pyrroline-5-carboxylate + FADH2  (cytosol)
   Genes: WP_047828542.1

2. L-Proline:NADP+ 5-oxidoreductase, EC 1.5.1.2
   NADP + L-Proline <-> NADPH + 2 H+ + 1-Pyrroline-5-carboxylate  (cytosol)
   Genes: WP_047831584.1

3. L-Proline:NAD+ 5-oxidoreductase, EC 1.5.1.2
   NAD + L-Proline <-> NADH + 2 H+ + 1-Pyrroline-5-carboxylate  (cytosol)
   Genes: WP_047831584.1

4. N2-Acetyl-L-ornithine:2-oxoglutarate aminotransferase, EC 2.6.1.11
   2-Oxoglutarate + N-Acetylornithine <-> 2-Acetamido-5-oxopentanoate + L-Glutamate  (cytosol)
   Genes: WP_047830921.1 or WP_084719408.1

5. ATP:L-glutamate 5-phosphotransferase, EC 2.7.2.11
   L-Glutamate + ATP -> L-Glutamyl 5-phosphate + ADP  (cytosol)
   Genes: WP_084720098.1

6. L-glutamate-5-semialdehyde:NADP+ 5-oxidoreductase (phosphorylating), EC 1.2.1.41
   NADPH + H+ + L-Glutamyl 5-phosphate -> L-Glutamate5-semialdehyde + NADP + Phosphate  (cytosol)
   Genes: WP_047831585.1

7. L-Glutamate 5-semialdehyde:NAD+ oxidoreductase, EC 1.2.1.88, 1.5.1.12
   H2O + NAD + L-Glutamate5-semialdehyde -> NADH + L-Glutamate + 2 H+  (cytosol)
   Genes: WP_047828524.1

8. Acetyl-CoA:L-glutamate N-acetyltransferase, EC 2.3.1.1
   Acetyl-CoA + L-Glutamate -> N-Acetyl-L-glutamate + CoA + H+  (cytosol)
   Genes: WP_084720111.1 or WP_047831758.1 or WP_047827595.1 or WP_084719570.1 or WP_047831637.1 or WP_047827340.1 or WP_047828355.1 or WP_047831023.1

9. N2-Acetyl-L-ornithine:L-glutamate N-acetyltransferase, EC 2.3.1.35
   N-Acetylornithine + L-Glutamate <-> Ornithine + N-Acetyl-L-glutamate  (cytosol)
   Genes: WP_047831023.1

10. N2-Acetyl-L-ornithine amidohydrolase, EC 3.5.1.14, 3.5.1.16
   H2O + N-Acetylornithine <-> Acetate + Ornithine  (cytosol)
   Genes: WP_047829270.1

11. N-acetyl-L-citrulline amidohydrolase, EC 3.5.1.16
   N-Acetyl-L-citrulline + H2O <-> Acetate + Citrulline  (cytosol)
   Genes: WP_047829270.1

12. Carbamoyl-phosphate:L-ornithine carbamoyltransferase, EC 2.1.3.3
   Ornithine + Carbamoylphosphate -> Phosphate + H+ + Citrulline  (cytosol)
   Genes: WP_047831027.1 or WP_047830180.1

13. ATP:N-acetyl-L-glutamate 5-phosphotransferase, EC 2.7.2.8
   ATP + N-Acetyl-L-glutamate <-> n-acetylglutamyl-phosphate + ADP  (cytosol)
   Genes: WP_047831024.1

14. N-acetyl-L-glutamate-5-semialdehyde:NADP+ 5-oxidoreductase (phosphrylating), EC 1.2.1.38
   NADPH + H+ + n-acetylglutamyl-phosphate -> NADP + Phosphate + 2-Acetamido-5-oxopentanoate  (cytosol)
   Genes: WP_047830920.1

15. L-glutamate 5-semialdehyde dehydratase (spontaneous)
   L-Glutamate5-semialdehyde -> H2O + H+ + 1-Pyrroline-5-carboxylate  (cytosol)

16. L-Arginine amidinohydrolase, EC 3.5.3.1
   H2O + L-Arginine -> Urea + Ornithine  (cytosol)
   Genes: WP_047830834.1

17. Agmatine amidinohydrolase, EC 3.5.3.11
   Agmatine + H2O -> Urea + Putrescine  (cytosol)
   Genes: WP_047827280.1

18. carboxyspermidine:NADP+ oxidoreductase, EC 1.5.1.-, 1.5.1.43
   NADPH + H+ + Putrescine + L-Aspartate4-semialdehyde -> H2O + NADP + (2S)-2-amino-5-[(3-aminopropyl)amino]pentanoate  (cytosol)

19. carboxyspermidine carboxy-lyase (spermidine-forming), EC 4.1.1.-, 4.1.1.96
   (2S)-2-amino-5-[(3-aminopropyl)amino]pentanoate + H+ -> CO2 + Spermidine  (cytosol)

20. 4-Aminobutyraldehyde:NAD+ oxidoreductase, EC 1.2.1.3
   4-Aminobutanal + H2O + NADP -> NADPH + 2 H+ + GABA  (cytosol)
   Genes: WP_047829680.1 or WP_047828042.1 or WP_047828402.1

21. 4-aminobutanal:NAD+ 1-oxidoreductase, EC 1.2.1.-, 1.2.1.19, 1.2.1.3
   H2O + NAD + 4-Aminobutanal -> NADH + 2 H+ + GABA  (cytosol)
   Genes: WP_047829680.1 or WP_047828042.1 or WP_047828402.1

22. Urea-1-carboxylate amidohydrolase, EC 3.5.1.54
   Allophanate + H2O + 3 H+ -> 2 CO2 + 2 NH3  (cytosol)
   Genes: WP_047831273.1 and WP_084720058.1

Subsystem: Arginine and proline metabolism